E. coli iJR904 (bioasp/meneco-pp): Membrane Lipid Metabolism
Organism: an organism or community that the file does not name
11 reactions.
The model file names no subsystems; reactions are grouped by the subsystem or pathway that their identifiers have in BiGG, VMH, KEGG or MetaCyc, so a group may be only a fragment of its pathway.

1. CDP-Diacylglycerol pyrophostatase (Ecoli)
   0.02 CDPdiacylglycerol (E coli) + H2O -> 0.02 Phosphatidate (E.coli) + 2 H+ + CMP C9H12N3O8P  (cytosol)

2. Phosphatidylserine syntase (Ecoli)
   0.02 CDPdiacylglycerol (E coli) + ser-L <-> H+ + 0.02 Phosphatidylserine (Ecoli) + CMP C9H12N3O8P  (cytosol)

3. Cardiolipin Synthase (E.coli)
   0.04 Phosphatidylglycerol (Ecoli) <-> Glycerol + 0.02 Cardiolipin (Ecoli)  (cytosol)

4. Acetyl-CoA ACP transacylase, EC 2.3.1.-, 2.3.1.179, 2.3.1.180
   ACP + Acetyl-CoA <-> Acetyl-ACP + Coenzyme A  (cytosol)

5. Fatty acid biosynthesis (n-C12:0)
   Acetoacetyl-ACP + 14 H+ + 4 Malonyl-[acyl-carrier protein] + 10 Nicotinamide adenine dinucleotide phosphate - reduced -> 4 CO2 + 10 Nicotinamide adenine dinucleotide phosphate + 5 H2O + Dodecanoyl-ACP (n-C12:0ACP) + 4 ACP  (cytosol)

6. Malonyl-CoA-ACP transacylase, EC 2.3.1.-, 2.3.1.0, 2.3.1.39
   ACP + Malonyl CoA C24H33N7O19P3S <-> Malonyl-[acyl-carrier protein] + Coenzyme A  (cytosol)

7. Fatty acid biosynthesis (n-C14:1)
   Acetoacetyl-ACP + 16 H+ + 5 Malonyl-[acyl-carrier protein] + 11 Nicotinamide adenine dinucleotide phosphate - reduced -> 5 CO2 + 11 Nicotinamide adenine dinucleotide phosphate + 6 H2O + Cis-tetradec-7-enoyl-[acyl-carrier protein] (n-C14:1) + 5 ACP  (cytosol)

8. Fatty acid biosynthesis (n-C16:0)
   Acetoacetyl-ACP + 20 H+ + 6 Malonyl-[acyl-carrier protein] + 14 Nicotinamide adenine dinucleotide phosphate - reduced -> 6 CO2 + 14 Nicotinamide adenine dinucleotide phosphate + 7 H2O + Palmitoyl-ACP (n-C16:0ACP) + 6 ACP  (cytosol)

9. Fatty acid biosynthesis (n-C16:1)
   Acetoacetyl-ACP + 19 H+ + 6 Malonyl-[acyl-carrier protein] + 13 Nicotinamide adenine dinucleotide phosphate - reduced -> 6 CO2 + 13 Nicotinamide adenine dinucleotide phosphate + 7 H2O + Cis-hexadec-9-enoyl-[acyl-carrier protein] (n-C16:1) + 6 ACP  (cytosol)

10. Fatty acid biosynthesis (n-C18:1)
   Acetoacetyl-ACP + 22 H+ + 7 Malonyl-[acyl-carrier protein] + 15 Nicotinamide adenine dinucleotide phosphate - reduced -> 7 CO2 + Cis-octadec-11-enoyl-[acyl-carrier protein] (n-C18:1) + 15 Nicotinamide adenine dinucleotide phosphate + 8 H2O + 7 ACP  (cytosol)

11. Malonyl-ACP decarboxylase, EC 2.3.1, 4.1.1.87
   H+ + Malonyl-[acyl-carrier protein] -> CO2 + Acetyl-ACP  (cytosol)